AGORA 1.03 Bacillus atrophaeus ATCC 49822-1: Galactose metabolism
Organism: Bacillus atrophaeus ATCC 49822-1
7 reactions and 13 genes.

1. 2-dehydro-3-deoxy-6-phosphogalactonate aldolase, EC 4.1.2.21, 4.1.2.55
   2-Dehydro-3-deoxy-D-galactonate 6-phosphate <-> Glyceraldehyde 3-phosphate + pyruvate  (cytosol)
   Genes: g.3133.peg.3909

2. galactose-6-phosphate isomerase
   6-Phospho-D-galactose <-> D-Tagatose 6-phosphate  (cytosol)
   Genes: g.3133.peg.287

3. UTP-Glucose-1-Phosphate Uridylyltransferase
   D-Glucose 1-phosphate + H+ + UTP <-> Diphosphate + UDPglucose  (cytosol)
   Genes: g.3133.peg.3082 or g.3133.peg.3182 or g.3133.peg.3598

4. UDPglucose 4-Epimerase, EC 5.1.3.2
   UDPglucose <-> UDP-D-galactose(2-)  (cytosol)
   Genes: g.3133.peg.610 or g.3133.peg.3028 or g.3133.peg.3340 or g.3133.peg.4061 or g.3133.peg.2759

5. Galactose-1-Phosphate Uridylyltransferase, EC 2.7.7.10, 2.7.7.64
   (2R,3R,4S,5R,6R)-3,4,5-trihydroxy-6-(hydroxymethyl)oxan-2-yl phosphate + H+ + UTP <-> Diphosphate + UDP-D-galactose(2-)  (cytosol)
   Genes: g.3133.peg.4178

6. b-galactosidase, EC 3.2.1.108, 3.2.1.23
   H2O + Lactose -> D-Galactose + D-glucose  (cytosol)
   Genes: g.3133.peg.2138 or g.3133.peg.2138

7. Galactokinase
   ATP + D-Galactose -> ADP + (2R,3R,4S,5R,6R)-3,4,5-trihydroxy-6-(hydroxymethyl)oxan-2-yl phosphate + H+  (cytosol)
   Genes: g.3133.peg.4168